Pathway: Pentose and glucuronate interconversions - Citrobacter amalonaticus FDAARGOS_165
KEGG pathway caf00040
Organism: Citrobacter amalonaticus FDAARGOS_165 (Prokaryotes > Bacteria > Enterobacteria > Citrobacter)
Projected from a reference pathway through KEGG orthologs, so not all of it need apply to this organism.
Only part of this genome's gene assignments is listed here.
Class: Metabolism > Carbohydrate metabolism

[Glucuronate degradation, glucuronate => pyruvate + glyceraldehyde-3P (module M00061, complete in this genome)]
Step 1: D-Glucuronate <=> D-Fructuronate (R01482, EC 5.3.1.12). Catalysed by glucuronate isomerase: AL524_23435.
Step 2: D-Fructuronate <=> D-Mannonate. D-Mannonate + NAD+ <=> D-Fructuronate + NADH + H+ (R02454, EC 1.1.1.57). Catalysed by fructuronate reductase: AL524_15495.
Step 3: D-Mannonate <=> 2-Dehydro-3-deoxy-D-gluconate. D-Mannonate <=> 2-Dehydro-3-deoxy-D-gluconate + H2O (R05606, EC 4.2.1.8). Catalysed by mannonate dehydratase: uxuA (AL524_11220); mannonate dehydratase: AL524_15505.
Step 4: 2-Dehydro-3-deoxy-D-gluconate <=> 2-Dehydro-3-deoxy-6-phospho-D-gluconate. ATP + 2-Dehydro-3-deoxy-D-gluconate <=> ADP + 2-Dehydro-3-deoxy-6-phospho-D-gluconate (R01541, EC 2.7.1.45). Catalysed by 2-dehydro-3-deoxygluconokinase: AL524_01875, AL524_02030.
Step 5: 2-Dehydro-3-deoxy-6-phospho-D-gluconate <=> Pyruvate + D-Glyceraldehyde 3-phosphate. 2-Dehydro-3-deoxy-6-phospho-D-gluconate <=> D-Glyceraldehyde 3-phosphate + Pyruvate (R05605, EC 4.1.2.14). Catalysed by 2-dehydro-3-deoxyphosphogluconate aldolase / (4S)-4-hydroxy-2-oxoglutarate aldolase: AL524_13335; 2-dehydro-3-deoxy-phosphogluconate aldolase: AL524_02725.

[Galacturonate degradation, bacteria, galacturonate => pyruvate + glyceraldehyde-3P (module M00631, complete in this genome)]
Step 1: D-Galacturonate <=> D-Tagaturonate (R01983, EC 5.3.1.12). Catalysed by glucuronate isomerase: AL524_23435.
Step 2: D-Tagaturonate => D-Altronate. D-Altronate + NAD+ <=> D-Tagaturonate + NADH + H+ (R02555, EC 1.1.1.58). Catalysed by tagaturonate reductase: AL524_15350.
Step 3: D-Altronate => 2-Dehydro-3-deoxy-D-gluconate. D-Altronate <=> 2-Dehydro-3-deoxy-D-gluconate + H2O (R01540, EC 4.2.1.7). Catalysed by altronate hydrolase: AL524_23430.
Step 4: 2-Dehydro-3-deoxy-D-gluconate <=> 2-Dehydro-3-deoxy-6-phospho-D-gluconate. Reaction R01541 (AL524_01875, AL524_02030), as in step 4 of module M00061.
Step 5: 2-Dehydro-3-deoxy-6-phospho-D-gluconate <=> Pyruvate + D-Glyceraldehyde 3-phosphate. Reaction R05605 (AL524_13335, AL524_02725), as in step 5 of module M00061.

[Further reactions]
- UDP-glucose <=> UDP-glucuronate. UDP-glucose + H2O + 2 NAD+ <=> UDP-glucuronate + 2 NADH + 2 H+ (R00286, EC 1.1.1.22). Catalysed by UDPglucose 6-dehydrogenase: AL524_11775.
- D-Xylulose <=> D-Xylulose 5-phosphate. ATP + D-Xylulose <=> ADP + D-Xylulose 5-phosphate (R01639, EC 2.7.1.17). Catalysed by xylulokinase: AL524_02095.
- Pectin => Pectate. Pectin + n H2O <=> n Methanol + Pectate (R02362, EC 3.1.1.11). Catalysed by pectinesterase: AL524_18755.
- D-Glucose 1-phosphate => UDP-glucose. UTP + D-Glucose 1-phosphate <=> Diphosphate + UDP-glucose (R00289, EC 2.7.7.9). Catalysed by UTP--glucose-1-phosphate uridylyltransferase: AL524_11715, galU (AL524_14030).
- 3-Dehydro-L-gulonate => 3-Dehydro-L-gulonate 6-phosphate. 3-Dehydro-L-gulonate + ATP <=> 3-Dehydro-L-gulonate 6-phosphate + ADP (R07127, EC 2.7.1.53). Catalysed by L-xylulokinase: AL524_04575.
- L-Xylulose <=> L-Xylulose 5-phosphate. ATP + L-Xylulose <=> ADP + L-Xylulose 5-phosphate (R01901, EC 2.7.1.53). Catalysed by L-xylulokinase: AL524_04575.
- L-Xylulose <=> L-Xylulose 1-phosphate. ATP + L-Xylulose <=> ADP + L-Xylulose 1-phosphate (R01902, EC 2.7.1.5). Catalysed by rhamnulokinase: AL524_04065.
- L-Xylulose 1-phosphate <=> Glycerone phosphate + Glycolaldehyde (R01785, EC 4.1.2.19). Catalysed by rhamnulose-1-phosphate aldolase: AL524_04055.
- D-Xylonate <=> 2-Dehydro-3-deoxy-D-xylonate. D-Xylonate <=> 2-Dehydro-3-deoxy-D-xylonate + H2O (R02429, EC 4.2.1.82). Catalysed by xylonate dehydratase: AL524_06560, AL524_17460.
- 2-Dehydro-3-deoxy-D-xylonate <=> Pyruvate. 2-Dehydro-3-deoxy-D-xylonate <=> Pyruvate + Glycolaldehyde (R01782, EC 4.1.2.28). Catalysed by 2-dehydro-3-deoxy-D-pentonate aldolase: AL524_01290, AL524_04095, AL524_17455.
- D-Xylose <=> D-Xylulose (R01432, EC 5.3.1.5). Catalysed by xylose isomerase: xylA (AL524_02100).
- 5-Dehydro-4-deoxy-D-glucuronate <=> (4S)-4,6-Dihydroxy-2,5-dioxohexanoate (R04383, EC 5.3.1.17). Catalysed by 4-deoxy-L-threo-5-hexosulose-uronate ketol-isomerase: AL524_07565.
- 4-Deoxy-L-threo-hex-4-enopyranuronate <=> 5-Dehydro-4-deoxy-D-glucuronate (R13196, EC 4.2.99.25). Catalysed by unsaturated pyranuronate lyase: AL524_07575.
- 2-Dehydro-3-deoxy-D-gluconate <=> (4S)-4,6-Dihydroxy-2,5-dioxohexanoate. 2-Dehydro-3-deoxy-D-gluconate + NAD+ <=> (4S)-4,6-Dihydroxy-2,5-dioxohexanoate + NADH + H+ (R01542, EC 1.1.1.127). Catalysed by 2-dehydro-3-deoxy-D-gluconate 5-dehydrogenase: kduD (AL524_07570), kduD (AL524_16305).
- D-Ribulose 5-phosphate <=> D-Xylulose 5-phosphate (R01529, EC 5.1.3.1). Catalysed by ribulose-phosphate 3-epimerase: AL524_01055, AL524_06510.
- D-Arabinose <=> D-Ribulose (R01577, EC 5.3.1.3). Catalysed by L-fucose/D-arabinose isomerase: fucI (AL524_07775).
- D-Ribulose <=> D-Ribulose 5-phosphate. ATP + D-Ribulose <=> ADP + D-Ribulose 5-phosphate (R01526, EC 2.7.1.16, 2.7.1.47). Catalysed by L-ribulokinase: araB (AL524_22140); D-ribulokinase: AL524_09435.
- D-Ribulose => D-Ribulose 1-phosphate. ATP + D-Ribulose <=> ADP + D-Ribulose 1-phosphate (R12695, EC 2.7.1.51). Catalysed by L-fuculokinase: AL524_07770.
- D-Ribulose 1-phosphate <=> Glycerone phosphate + Glycolaldehyde (R12696, EC 4.1.2.17). Catalysed by L-fuculose-phosphate aldolase: fucA (AL524_07800).
- L-Arabinose <=> L-Ribulose (R01761, EC 5.3.1.4). Catalysed by L-arabinose isomerase: AL524_22145.
- L-Ribulose <=> L-Ribulose 5-phosphate. ATP + L-Ribulose <=> ADP + L-Ribulose 5-phosphate (R02439, EC 2.7.1.16). Catalysed by L-ribulokinase: araB.
- L-Ribulose 5-phosphate <=> L-Xylulose 5-phosphate (R03244, EC 5.1.3.22). Catalysed by L-ribulose-5-phosphate 3-epimerase: AL524_04570.
- L-Ribulose 5-phosphate <=> D-Xylulose 5-phosphate (R05850, EC 5.1.3.4). Catalysed by L-ribulose-5-phosphate 4-epimerase: araD (AL524_04540), araD (AL524_22150).

[Modules complete in this genome]
- Glucuronate degradation, glucuronate => pyruvate + glyceraldehyde-3P (M00061)
- Galacturonate degradation, bacteria, galacturonate => pyruvate + glyceraldehyde-3P (M00631)
